Generated by homology with MetaCyc database (JunGeng/Microbiota-D3): 2-oxoisovalerate decarboxylation to isobutanoyl-CoA
Organism: an organism or community that the file does not name
3 reactions and 3 genes.

- BCAA-dehydrogenase-DH-lipoyl + NAD+ ⇌ BCAA-dehydrogenase-lipoyl + NADH + H+ in the system. dihydrolipoamide dehydrogenase;dihydrolipoyl dehydrogenase;lipoamide acyltransferase N6-(dihydrolipoyl)lysine:NAD+ oxidoreductase (EC 1.8.1.4), encoded by WP_011374782.1. PMID 13767908, 13471525, 16746974, 10966480.
- 3-methyl-2-oxobutanoate + BCAA-dehydrogenase-lipoyl + H+ ⇌ BCAA-dehydrogenase-2MP-DH-lipoyl + CO2 in the system. 2-keto-isovalerate dehydrogenase component;3-methyl-2-oxobutanoate dehydrogenase (EC 1.2.4.4), encoded by WP_076632423.1.
- BCAA-dehydrogenase-DH-lipoyl + isobutanoyl-CoA ⇌ BCAA-dehydrogenase-2MP-DH-lipoyl + coenzyme A in the system. lipoamide acyltransferase;dihydrolipoyllysine-residue (2-methylpropanoyl)transferase (EC 2.3.1.168), encoded by WP_011374783.1.

Genes: WP_076632423.1, WP_011374782.1, WP_011374783.1